One subsystem of Rectum.out.p_ctg.gfa.seq.fa.len.circular.fa.090 (ParkinsonLab/ChickenGIT_modeling), a genome-scale metabolic model of an organism or community that the file does not name: 9 reactions and 2 genes.

- Glucose-1-phosphate <=> D-glucose-6-phosphate in the cytosol. alpha-D-Glucose 1-phosphate 1,6-phosphomutase (EC 5.4.2.2, 2.7.5.1), encoded by Rectum_out_p_ctg_gfa_seq_fa_len_circular_201489_199930. KEGG R08639; MetaNetX MNXR102548.
- D-glucose-6-phosphate <=> D-fructose-6-phosphate in the cytosol. D-glucose-6-phosphate aldose-ketose-isomerase (EC 5.3.1.9), encoded by Rectum_out_p_ctg_gfa_seq_fa_len_circular_790438_791733. KEGG R00771; MetaNetX MNXR106678.
- beta-D-Glucose 6-phosphate <=> D-fructose-6-phosphate in the cytosol. beta-D-Glucose 6-phosphate ketol-isomerase (EC 5.3.1.9), encoded by Rectum_out_p_ctg_gfa_seq_fa_len_circular_790438_791733.
- D-glucose-6-phosphate <=> beta-D-Glucose 6-phosphate in the cytosol. alpha-D-Glucose 6-phosphate ketol-isomerase (EC 5.3.1.9), encoded by Rectum_out_p_ctg_gfa_seq_fa_len_circular_790438_791733.
- Glucose-1-phosphate <=> beta-D-Glucose 6-phosphate in the cytosol. alpha-D-glucose 1,6-phosphomutase (EC 5.4.2.2, 2.7.5.1), encoded by Rectum_out_p_ctg_gfa_seq_fa_len_circular_201489_199930.
- Ribose 1-phosphate <=> ribose-5-phosphate in the cytosol. D-Ribose 1,5-phosphomutase (EC 5.4.2.2, 2.7.5.1), encoded by Rectum_out_p_ctg_gfa_seq_fa_len_circular_201489_199930. MetaNetX MNXR106810.
- alpha-D-Hexose 1-phosphate <=> alpha-D-Hexose 6-phosphate in the cytosol. alpha-D-Hexose 1-phosphate 1,6-phosphomutase (EC 5.4.2.2, 2.7.5.1), encoded by Rectum_out_p_ctg_gfa_seq_fa_len_circular_201489_199930. KEGG R03319; MetaNetX MNXR108091.
- Ribose 1-phosphate <=> alpha-D-Ribose 5-phosphate in the cytosol. D-Ribose 1,5-phosphomutase (EC 5.4.2.2, 2.7.5.1), encoded by Rectum_out_p_ctg_gfa_seq_fa_len_circular_201489_199930.
- 6-O-phosphonato-alpha-D-glucopyranose <=> 6-O-phosphonato-beta-D-fructofuranose in the cytosol. alpha-D-Glucose 6-phosphate ketol-isomerase (EC 5.3.1.9), encoded by Rectum_out_p_ctg_gfa_seq_fa_len_circular_790438_791733.

Genes: Rectum_out_p_ctg_gfa_seq_fa_len_circular_790438_791733, Rectum_out_p_ctg_gfa_seq_fa_len_circular_201489_199930

Subsystem: sucrose degradation IV (sucrose phosphorylase)